Mada85 (Talon-Jost/SynCom): UTP and CTP dephosphorylation I
Organism: an organism or community that the file does not name
3 reactions and 8 genes.

- H2O + ATP → Phosphate + H+ + ADP in the cytosol. ATP phosphohydrolase (protein-secreting) (EC 7.1.2.2, 3.6.3.14), encoded by (gnl_DSMZ_unitig_0_quiver_consensus_850655_852289 and gnl_DSMZ_unitig_0_quiver_consensus_853310_854761) or gnl_DSMZ_unitig_0_quiver_consensus_1332275_1333696 or gnl_DSMZ_unitig_0_quiver_consensus_2886729_2887808 or gnl_DSMZ_unitig_0_quiver_consensus_289687_288911 or gnl_DSMZ_unitig_0_quiver_consensus_600569_601720 or gnl_DSMZ_unitig_0_quiver_consensus_866182_868032.
- NH3 + ATP + UTP → Phosphate + 2 H+ + ADP + CTP in the cytosol. UTP:ammonia ligase(ADP-forming) (EC 6.3.4.2), encoded by gnl_DSMZ_unitig_0_quiver_consensus_1871435_1869786.
- H2O + ATP + L-Glutamine + UTP → Phosphate + 2 H+ + ADP + L-Glutamate + CTP in the cytosol. UTP:L-glutamine amido-ligase (ADP-forming) (EC 6.3.4.2), encoded by gnl_DSMZ_unitig_0_quiver_consensus_1871435_1869786.